L-methionine biosynthesis I in Eucalyptus grandis
Subsystem of Eucalyptus_grandis_SEED_model (dengxiao01/model_contorl), a genome-scale metabolic model of Eucalyptus grandis. It holds 3 reactions and 13 genes.
The model file names no subsystems; reactions are grouped by the subsystem or pathway that their identifiers have in BiGG, VMH, KEGG or MetaCyc, so a group may be only a fragment of its pathway.

1. tetrahydropteroyltriglutamate methyltransferase, EC 2.1.1.14
   Homocysteine + 5-Methyltetrahydropteroyltri-L-glutamate <=> L-Methionine + H4PteGlu3  (cytosol_0)
   Genes: Eucgr.K01511.1 or Eucgr.K01513.1 or Eucgr.L01250.1 or Eucgr.K01515.1 or Eucgr.J00613.1 or Eucgr.K01516.1 or Eucgr.L02116.1 or Eucgr.A02126.1 or Eucgr.L01249.1 or Eucgr.L01251.1 or Eucgr.K01508.1 or Eucgr.K01517.1 or Eucgr.J00612.1

2. tetrahydropteroyltriglutamate methyltransferase d0, EC 2.1.1.14
   Homocysteine + 5-Methyltetrahydropteroyltri-L-glutamate <=> L-Methionine + H4PteGlu3  (stroma_0)
   Genes: Eucgr.K01511.1 or Eucgr.K01513.1 or Eucgr.L01250.1 or Eucgr.K01515.1 or Eucgr.J00613.1 or Eucgr.K01516.1 or Eucgr.L02116.1 or Eucgr.A02126.1 or Eucgr.L01249.1 or Eucgr.L01251.1 or Eucgr.K01508.1 or Eucgr.K01517.1 or Eucgr.J00612.1

3. tetrahydropteroyltriglutamate methyltransferase x0, EC 2.1.1.14
   Homocysteine + 5-Methyltetrahydropteroyltri-L-glutamate <=> L-Methionine + H4PteGlu3  (peroxisome_0)
   Genes: Eucgr.K01511.1 or Eucgr.K01513.1 or Eucgr.L01250.1 or Eucgr.K01515.1 or Eucgr.J00613.1 or Eucgr.K01516.1 or Eucgr.L02116.1 or Eucgr.A02126.1 or Eucgr.L01249.1 or Eucgr.L01251.1 or Eucgr.K01508.1 or Eucgr.K01517.1 or Eucgr.J00612.1